One subsystem of Escherichia_coli_K12_SEED_model (yw595/SEED), a genome-scale metabolic model of Escherichia coli K-12: 3 reactions and 3 genes.
The model file names no subsystems; reactions are grouped by the subsystem or pathway that their identifiers have in BiGG, VMH, KEGG or MetaCyc, so a group may be only a fragment of its pathway.

reaction | equation | compartment | EC | gene rule | PMID
D-galactarate hydro-lyase | D-Mucic acid → H2O + 5-Dehydro-4-deoxy-D-glucarate | cytosol | 4.2.1.42 | peg.3073 | -
5-Dehydro-4-deoxy-D-glucarate tartronate-semialdehyde-lyase | 5-Dehydro-4-deoxy-D-glucarate → Pyruvate + Tartronate semialdehyde | cytosol | 4.1.2.20 | peg.3071 | -
D-Glucarate hydro-lyase | D-Glucarate → H2O + 5-Dehydro-4-deoxy-D-glucarate | cytosol | 4.2.1.40 | peg.2743orpeg.2744 | -

Subsystem: Ascorbate and aldarate metabolism